Pseudomonas putida KT2440 SEED model (ModelSEED/ProjectNotebooks): Histidine Biosynthesis
Organism: Pseudomonas putida KT2440
9 reactions and 10 genes.

reaction | equation | compartment | EC | gene rule | PMID
rxn02160: L-Histidinol-phosphate phosphohydrolase | H2O + L-histidinol-phosphate => Phosphate + H+ + L-Histidinol | cytosol | 3.1.3.15 | peg.59 | -
rxn02159: L-Histidinol:NAD+ oxidoreductase | NAD + L-Histidinol <=> NADH + H+ + L-Histidinal | cytosol | 1.1.1.23 | peg.957 | -
rxn00863: L-Histidinal:NAD+ oxidoreductase | H2O + NAD + L-Histidinal <=> NADH + 2 H+ + L-Histidine | cytosol | 1.1.1.23 | peg.957 | -
rxn02320: 5-Amino-2-oxopentanoate:2-oxoglutarate aminotransferase | 2-Oxoglutarate + L-histidinol-phosphate <=> L-Glutamate + imidazole acetol-phosphate | cytosol | 2.6.1.9 | peg.958 | -
rxn00789: 1-(5-Phospho-D-ribosyl)-ATP:pyrophosphate phosphoribosyl-transferase | ATP + PRPP => PPi + Phosphoribosyl-ATP | cytosol | 2.4.2.17 | peg.4823 and peg.956 | -
rxn02834: Phosphoribosyl-ATP pyrophosphohydrolase | H2O + Phosphoribosyl-ATP => PPi + Phosphoribosyl-AMP | cytosol | 3.6.1.31 | peg.4945 and peg.4946 | -
rxn02835: 1-(5-phospho-D-ribosyl)-AMP 1,6-hydrolase | H2O + Phosphoribosyl-AMP <=> phosphoribosylformiminoaicar-phosphate | cytosol | 3.5.4.19 | peg.4945 and peg.4946 | -
rxn03135: Imidazole-glycerol-3-phosphate synthase | L-Glutamine + phosphoribulosylformimino-AICAR-phosphate => L-Glutamate + H+ + D-erythro-imidazol-glycerol-phosphate + AICAR | cytosol | 2.4.2.- | peg.287 and peg.290 | -
rxn02473: D-erythro-1-(Imidazol-4-yl)glycerol 3-phosphate hydro-lyase | D-erythro-imidazol-glycerol-phosphate => H2O + imidazole acetol-phosphate | cytosol | 4.2.1.19 | peg.286 | -

Genes: peg.59, peg.957, peg.4945, peg.4946, peg.286, peg.958, peg.4823, peg.956, peg.287, peg.290